Pathway: Nitrogen cycle - Mucilaginibacter ginsenosidivorax
KEGG pathway mgk01310
Organism: Mucilaginibacter ginsenosidivorax (Prokaryotes > Bacteria > Bacteroidota > Mucilaginibacter)
The steps and any description are KEGG's general ones. This genome's genes are matched to them by orthology.
Class: Pathway map

## Assimilatory nitrate reduction, nitrate => ammonia (module M00531, partly present)
1) Nitrate => Nitrite. Nitrite + H2O + 2 Oxidized ferredoxin <=> Nitrate + 2 Reduced ferredoxin (R00791, EC 1.7.7.2). Catalysed by ferredoxin-nitrate reductase: FSB76_16745.
2) Nitrite => Ammonia. Ammonia + 3 NAD+ + 2 H2O <=> Nitrite + 3 NADH + 3 H+ (R00787, EC 1.7.1.15). Catalysed by nitrite reductase (NADH) large subunit: nirB (FSB76_16770); nitrite reductase (NADH) small subunit: nirD (FSB76_16765).
